Cardiolipin Biosynthesis CL(i-14:0/i-14:0/a-13:0/i-20:0)[rac] (PW531179)

Organism: Mus musculus
Category: Metabolic
Propagated by homology from PW402232

Summary:
Cardiolipin (CL) is an important component of the inner mitochondrial membrane where it constitutes about 20% of the total lipid composition. It is essential for the optimal function of numerous enzymes that are involved in mitochondrial energy metabolism (Wikipedia). Cardiolipin biosynthesis occurs mainly in the mitochondria, but there also exists an alternative synthesis route for CDP-diacylglycerol that takes place in the endoplasmic reticulum. This second route may supplement this pathway. All membrane-localized enzymes are coloured dark green in the image. First, dihydroxyacetone phosphate (or glycerone phosphate) from glycolysis is used by the cytosolic enzyme glycerol-3-phosphate dehydrogenase [NAD(+)] to synthesize sn-glycerol 3-phosphate. Second, the mitochondrial outer membrane enzyme glycerol-3-phosphate acyltransferase esterifies an acyl-group to the sn-1 position of sn-glycerol 3-phosphate to form 1-acyl-sn-glycerol 3-phosphate (lysophosphatidic acid or LPA). Third, the enzyme 1-acyl-sn-glycerol-3-phosphate acyltransferase converts LPA into phosphatidic acid (PA or 1,2-diacyl-sn-glycerol 3-phosphate) by esterifying an acyl-group to the sn-2 position of the glycerol backbone. PA is then transferred to the inner mitochondrial membrane to continue cardiolipin synthesis. Fourth, magnesium-dependent phosphatidate cytidylyltransferase catalyzes the conversion of PA into CDP-diacylglycerol. Fifth, CDP-diacylglycerol--glycerol-3-phosphate 3-phosphatidyltransferase synthesizes phosphatidylglycerophosphate (PGP). Sixth, phosphatidylglycerophosphatase and protein-tyrosine phosphatase dephosphorylates PGP to form phosphatidylglycerol (PG). Last, cardiolipin synthase catalyzes the synthesis of cardiolipin by transferring a phosphatidyl group from a second CDP-diacylglycerol to PG. It requires a divalent metal cation cofactor.

Reactions among these elements:
1. Dihydroxyacetone phosphate + NADH => Glycerol 3-phosphate + NAD; catalysed by Glycerol-3-phosphate dehydrogenase [NAD(+)], cytoplasmic (Gpd1)
2. Isotetradecanoyl-CoA + Glycerol 3-phosphate => Coenzyme A + LysoPA(i-14:0/0:0); catalysed by Glycerol-3-phosphate acyltransferase
3. LysoPA(i-14:0/0:0) + Isotetradecanoyl-CoA => PA(i-14:0/i-14:0) + Coenzyme A; catalysed by 1-Acyl-sn-glycerol-3-phosphate acyltransferase epsilon
4. Cytidine triphosphate + PA(i-14:0/i-14:0) => Pyrophosphate + CDP-DG(i-14:0/i-14:0); catalysed by Phosphatidate cytidylyltransferase 2
5. CDP-DG(i-14:0/i-14:0) + Glycerol 3-phosphate => PGP(i-14:0/i-14:0) + Cytidine monophosphate; catalysed by CDP-diacylglycerol--glycerol-3-phosphate 3-phosphatidyltransferase, mitochondrial

Proteins:
Glycerol-3-phosphate dehydrogenase [NAD(+)], cytoplasmic (Gpd1, P13707); Glycerol-3-phosphate dehydrogenase [NAD(+)], cytoplasmic (Gpd1, Q5DTS5); 1-Acyl-sn-glycerol-3-phosphate acyltransferase epsilon (Agpat5, Q9D1E8); 1-acyl-sn-glycerol-3-phosphate acyltransferase epsilon (Agpat5, Q8CGN6); Phosphatidate cytidylyltransferase 2 (Cds2, Q99L43); Phosphatidate cytidylyltransferase 2 (Cds2, Q6NSU1); CDP-diacylglycerol--glycerol-3-phosphate 3-phosphatidyltransferase, mitochondrial (Pgs1, Q8BHF7); CDP-diacylglycerol--glycerol-3-phosphate 3-phosphatidyltransferase, mitochondrial (Pgs1, Q8R4R7); Phosphatidylglycerophosphatase and protein-tyrosine phosphatase 1 (Ptpmt1, Q66GT5); Phosphatidylglycerophosphatase and protein-tyrosine phosphatase 1 (Ptpmt1, Q9D622); Glycerol-3-phosphate acyltransferase; Cardiolipin synthase

Genes in the diagram:
Gpam, Crls1

Metabolites:
CDP-DG(a-13:0/i-20:0); CDP-DG(i-14:0/i-14:0); Coenzyme A; Cytidine monophosphate; Cytidine triphosphate; Dihydroxyacetone phosphate; Glycerol 3-phosphate; Hydrogen Ion; Isotetradecanoyl-CoA; LysoPA(i-14:0/0:0); NAD; NADH; PA(i-14:0/i-14:0); PG(16:0/16:0); PGP(i-14:0/i-14:0); Phosphate; Pyrophosphate; Water